1386087.3 (emmamglass/PATHGENN): Xylene degradation
Organism: Neisseria meningitidis LNP21362
5 reactions and 2 genes.
The model file names no subsystems; reactions are grouped by the subsystem or pathway that their identifiers have in BiGG, VMH, KEGG or MetaCyc, so a group may be only a fragment of its pathway.
Identifiers like nme:NMB1474 are KEGG genes, often of other species, which seem to stand in for this genome's matching genes.

- 2-Hydroxy-5-methyl-cis,cis-muconate <=> 2-Oxo-5-methyl-cis-muconate in the cytosol. 2-Hydroxy-5-Methyl-Cis,Cis-Muconate 2-Oxo-5-Methyl-Cis-Muconate Isomerase (EC 5.3.2.-), encoded by nme:NMB1474.
- Toluate + NADPH + O2 + H+ => 4-Methylcyclohexa-3,5-diene-1,2-cis-diol-1-carboxylic acid + NADP in the cytosol. rxn03603 (EC 1.14.12.-), encoded by bcen:DM39_5093.
- o-Toluate + NADH + O2 + H+ => 1,2-Dihydroxy-6-methylcyclohexa-3,5-dienecarboxylate + NAD in the cytosol. rxn03728 (EC 1.14.12.-), encoded by bcen:DM39_5093.
- NADH + O2 + H+ + Toluate => 4-Methylcyclohexa-3,5-diene-1,2-cis-diol-1-carboxylic acid + NAD in the cytosol. benzoate 1,2-dioxygenase (EC 1.14.12.-), encoded by bcen:DM39_5093.
- m-toluate + NADH + O2 + H+ => 1,2-Dihydroxy-3-methylcyclohexa-3,5-dienecarboxylate + NAD in the cytosol. benzoate 1,2-dioxygenase (EC 1.14.12.-), encoded by bcen:DM39_5093.